One subsystem of Path2Models BMID000000142022, a genome-scale metabolic model of Methylacidiphilum infernorum (isolate V4): 6 reactions and 10 genes.
The model assigns no subsystems; reactions are grouped by the KEGG pathway of their KEGG reaction, so a group may be only a fragment of its pathway. Arrows are two-way because the pipeline did not curate directions.

- H2O + L-alanine zwitterion + NAD(+) ⇌ H(+) + NADH(2-) + NH4(+) + pyruvate in the intracellular. L-Alanine:NAD+ oxidoreductase (deaminating) (EC 1.4.1.1), encoded by Minf_1758 or Minf_1332 or MetaCyc_GJEI_1795_MONOMER.
- H2O + NAD(+) + L-glutamate ⇌ H(+) + NADH(2-) + NH4(+) + 2-oxoglutarate in the intracellular. L-glutamate:NAD+ oxidoreductase (deaminating) (EC 1.4.1.2, 1.4.1.3, 1.4.1.4), encoded by Minf_1762 or Minf_0627 or Minf_1369 or Minf_2281.
- H(+) + L-cysteate(1-) ⇌ CO(2) + taurine in the intracellular. 3-Sulfo-L-alanine carboxy-lyase (taurine-forming) (EC 4.1.1.-, 4.1.1.15, 4.1.1.29), encoded by Minf_0102.
- H(+) + 3-sulfino-L-alanine ⇌ CO(2) + hypotaurine zwitterion in the intracellular. 3-Sulfino-L-alanine carboxy-lyase (EC 4.1.1.15, 4.1.1.29), encoded by Minf_0102.
- acetyl phosphate(2-) + ADP ⇌ acetate + ATP in the intracellular. ATP:acetate phosphotransferase (EC 2.7.2.1, 2.7.2.15), encoded by Minf_0301 or MetaCyc_GJEI_308_MONOMER.
- CoA + acetyl phosphate(2-) ⇌ acetyl-CoA(4-) + phosphate in the intracellular. acetyl-CoA:phosphate acetyltransferase (EC 2.3.1.8), no gene assigned.

Subsystem: Taurine and hypotaurine metabolism